Lactobacillus delbrueckii subsp. bulgaricus PB2003/044-T3-4 (Tjmoutinho/Lactobacillus): D-Glutamine and D-glutamate metabolism
Organism: Lactobacillus delbrueckii subsp. bulgaricus
3 reactions and 3 genes.
The model file names no subsystems; reactions are grouped by the subsystem or pathway that their identifiers have in BiGG, VMH, KEGG or MetaCyc, so a group may be only a fragment of its pathway.

1. glutamate racemase, EC 5.1.1.3
   L-Glutamate <-> D-Glutamate  (cytosol)
   Genes: 784613_._4_._peg_._237 or 784613_._4_._peg_._1532

2. UDP-N-acetylmuramoyl-L-alanine:D-glutamate ligase(ADP-forming), EC 6.3.2.9
   ATP + D-Glutamate + UDP-N-acetylmuramoyl-L-alanine -> ADP + Phosphate + H+ + UDP-N-acetylmuramoyl-L-alanyl-D-glutamate  (cytosol)
   Genes: 784613_._4_._peg_._168

3. UDP-N-acetylmuramate:L-alanine ligase (ADP-forming), EC 6.3.2.8
   ATP + L-Alanine + UDP-MurNAc -> ADP + Phosphate + H+ + UDP-N-acetylmuramoyl-L-alanine  (cytosol)